# 1-Acyl-sn-glycero-3-phosphoethanolamine (N-C14:0) metabolism (SMP0698088)

Organism: Kluyvera ascorbata
Category: Metabolite Pathway / Metabolic
Propagated by homology from SMP0653278

## Description
The metabolism of 1-Acyl-sn-glycero-3-phosphoethanolamine compounds represents a tightly coordinated sequence of biosynthetic and degradative processes that connect lipid metabolism with central carbon pathways such as glycolysis. The pathway typically begins with the formation of glycerol 3-phosphate, generated through the NADPH-dependent reduction of dihydroxyacetone phosphate (DHAP) by glycerol-3-phosphate dehydrogenase, linking the lipid pathway to glycolytic intermediates. This glycerol 3-phosphate then serves as a foundational scaffold for phospholipid biosynthesis. In the first acylation step, glycerol-3-phosphate acyltransferase transfers an acyl group from a corresponding acyl-CoA (such as lauroyl-, myristoyl-, or palmitoyl-CoA) to the sn-1 position, producing a lysophosphatidic acid (LysoPA) species. A second acyl chain, typically unsaturated, is added at the sn-2 position by 1-acylglycerol-3-phosphate O-acyltransferase, forming a fully acylated phosphatidic acid (PA). This PA is then activated by CDP-diglyceride synthetase using cytidine triphosphate (CTP) to yield CDP-diacylglycerol (CDP-DG), a key intermediate in the biosynthesis of phospholipids. Through the action of phosphatidylserine synthase, L-serine is incorporated to form phosphatidylserine (PS), which is subsequently decarboxylated by phosphatidylserine decarboxylase to produce phosphatidylethanolamine (PE). This PE can then undergo N-acylation of its ethanolamine headgroup, catalyzed by phospholipase A1, which transfers an additional acyl group (often saturated) from an acyl-CoA to form 1-Acyl-sn-glycero-3-phosphoethanolamine (N-acyl-PE). At this point, the N-acyl-PE molecule may function as a membrane-associated signaling or structural lipid. However, it can also be routed back into central metabolism. Glycerophosphoryl diester phosphodiesterase hydrolyzes the compound to yield 1-acyl-sn-glycerol 3-phosphate, ethanolamine, and a proton. The liberated ethanolamine is further catabolized by ethanolamine ammonia-lyase, which converts it into acetaldehyde and ammonia. Acetaldehyde is then oxidized by acetaldehyde dehydrogenase in the presence of NAD⁺ and Coenzyme A to form acetyl-CoA, a core metabolic intermediate that feeds directly into the TCA cycle or glycolysis via the acetyl-CoA.